Flagellar assembly - Paraburkholderia phytofirmans OLGA172
KEGG pathway buz02040
Organism: Paraburkholderia phytofirmans OLGA172 (Prokaryotes > Bacteria > Betaproteobacteria > Paraburkholderia)
Projected from a reference pathway through KEGG orthologs, so not all of it need apply to this organism.
Class: Cellular Processes > Cell motility

Genes
- AYM40_19460: flagellar hook-basal body protein FliE [K02408]
- AYM40_19465: flagellar M-ring protein FliF [K02409]
- fliG (AYM40_19470): flagellar motor switch protein FliG [K02410]
- AYM40_19475: flagellar assembly protein FliH [K02411]
- AYM40_19480: flagellar protein export ATPase FliI [K02412; EC 7.4.2.8]
- AYM40_19485: flagellar export protein FliJ [K02413]
- AYM40_19490: flagellar hook-length control protein [K02414]
- AYM40_19495: flagellar basal body-associated protein FliL [K02415]
- fliM (AYM40_19500): flagellar motor switch protein FliM [K02416]
- AYM40_19505: flagellar motor switch protein FliN [K02417]
- AYM40_19510: flagellar biosynthesis protein FliO [K02418]
- fliP (AYM40_19515): flagellar biosynthesis protein flip [K02419]
- AYM40_19520: EscS/YscS/HrcS family type III secretion system export apparatus protein [K02420]
- AYM40_19525: flagellar biosynthetic protein FliR [K02421]
- AYM40_19640: flagellar biosynthesis protein FlhA [K02400]
- AYM40_19645: flagellar biosynthetic protein FlhB [K02401]
- AYM40_19600: flagellar biosynthesis protein FlgA [K02386]
- flgB (AYM40_19595): flagellar biosynthesis protein FlgB [K02387]
- flgC (AYM40_19590): flagellar basal-body rod protein FlgC [K02388]
- AYM40_19585: flagellar biosynthesis protein FlgD [K02389]
- AYM40_19580: flagellar biosynthesis protein FlgE [K02390]
- flgF (AYM40_19575): flagellar biosynthesis protein FlgF [K02391]
- flgG (AYM40_19570): flagellar basal-body rod protein FlgG [K02392]
- AYM40_19565: flagellar basal body L-ring protein [K02393]
- AYM40_19560: flagellar biosynthesis protein FlgI [K02394]
- flgJ (AYM40_19555): flagellar biosynthesis protein FlgJ [K02395]
- flgK (AYM40_19545): flagellar biosynthesis protein FlgK [K02396]
- flgL (AYM40_19540): flagellar biosynthesis protein FlgL [K02397]
- AYM40_19785: hypothetical protein [K02406]
- AYM40_19790: hypothetical protein [K02407]
- AYM40_19795: flagellar protein FliS [K02422]
- AYM40_19800: hypothetical protein [K02423]
- AYM40_19455: flagellar biosynthesis protein FliT [K02423]
- AYM40_19710: flagellar motor stator protein MotA [K02556]
- AYM40_30840: flagellar motor protein MotA [K02556]
- AYM40_19705: flagellar motor protein MotB [K02557]
- AYM40_30835: motility protein B [K02557]
- AYM40_19605: flagellar biosynthesis anti-sigma factor FlgM [K02398]
- AYM40_19610: flagellar biosynthesis protein FlgN [K02399]
- AYM40_11730: cysteine ABC transporter substrate-binding protein [K02424]
- AYM40_13785: amino acid ABC transporter substrate-binding protein [K02424]
- AYM40_07400: RNA polymerase subunit sigma-70 [K03086]
- AYM40_22490: RNA polymerase subunit sigma [K03086]
- AYM40_30215: hypothetical protein [K03086]
- AYM40_06935: RNA polymerase subunit sigma-70 [K03086]
- AYM40_33225: RNA polymerase subunit sigma-70 [K03086]
- AYM40_19720: transcriptional regulator [K02403]
- AYM40_31060: flagellar transcriptional regulator FlhD [K02403]
- AYM40_31065: transcriptional regulator FlhC [K02402]
- AYM40_27450: RNA polymerase factor sigma-54 [K03092]
- AYM40_01720: RNA polymerase factor sigma-54 [K03092]
- AYM40_19625: RNA polymerase sigma factor FliA [K02405]
